Lipopolysaccharide Biosynthesis / Recycling in Actinomyces oris
Subsystem of KBase model GCF_001553935.1, a genome-scale metabolic model of Actinomyces oris. It holds 10 reactions.
The model file names no subsystems; reactions are grouped by the subsystem or pathway that their identifiers have in BiGG, VMH, KEGG or MetaCyc, so a group may be only a fragment of its pathway.

1. LPS heptose kinase I (LPS core synthesis)
   ATP + heptosyl-heptosyl-kdo2-lipidA → ADP + 4 H+ + phospho-heptosyl-heptosyl-kdo2-lipidA  (cytosol)

2. heptosyltransferase III (LPS core synthesis)
   ADP-L-glycero-D-manno-heptose + phospho-heptosyl-heptosyl-kdo2-lipidA → ADP + heptosyl-phospho-heptosyl-heptosyl-kdo2-lipidA  (cytosol)

3. LPS heptose kinase II (LPS core synthesis)
   ATP + heptosyl-phospho-heptosyl-heptosyl-kdo2-lipidA → ADP + H+ + phospho-heptosyl-phospho-heptosyl-heptosyl-kdo2-lipidA  (cytosol)

4. 3-deoxy-D-manno-octulosonic acid transferase III (LPS core biosynthesis)
   CMP-KDO + phospho-heptosyl-phospho-heptosyl-heptosyl-kdo2-lipidA → CMP + H+ + kdo-phospho-heptosyl-phospho-heptosyl-heptosyl-kdo2-lipidA  (cytosol)

5. rhamnosyltransferase I (LPS core biosynthesis)
   4 H+ + dTDP-rhamnose + kdo-phospho-heptosyl-phospho-heptosyl-heptosyl-kdo2-lipidA → dTDP + inner core oligosaccharide lipid A  (cytosol)

6. glucosyltransferase I (LPS core synthesis)
   UDP-glucose + inner core oligosaccharide lipid A → UDP + 4 H+ + glucosyl-inner core oligosaccharide lipid A  (cytosol)

7. galactosyltransferase I (LPS core synthesis)
   UDP-glucose + glucosyl-inner core oligosaccharide lipid A → UDP + galactosyl-glucosyl-inner core oligosaccharide lipid A  (cytosol)

8. glucosyltransferase II (LPS core synthesis)
   UDP-glucose + galactosyl-glucosyl-inner core oligosaccharide lipid A → UDP + glucosyl-galactosyl-glucosyl-inner core oligosaccharide lipid A  (cytosol)

9. glucosyltransferase III (LPS core synthesis)
   UDP-glucose + glucosyl-galactosyl-glucosyl-inner core oligosaccharide lipid A → UDP + glucosyl-glucosyl-galactosyl-glucosyl-inner core oligosaccharide lipid A  (cytosol)

10. heptosyltransferase IV (LPS core synthesis)
   ADP-L-glycero-D-manno-heptose + glucosyl-glucosyl-galactosyl-glucosyl-inner core oligosaccharide lipid A → ADP + core oligosaccharide lipid A  (cytosol)